Pseudomonas_aeruginosa_H5708_SEED_model (liaochen1988/Source_code_for_Pseudomonas_Metabolomics_Paper): Synthesis and degradation of ketone bodies
Organism: Pseudomonas aeruginosa
3 reactions and 4 genes.
The model file names no subsystems; reactions are grouped by the subsystem or pathway that their identifiers have in BiGG, VMH, KEGG or MetaCyc, so a group may be only a fragment of its pathway.

reaction | equation | compartment | EC | gene rule | PMID
3 Hydroxybutanoate NAD oxidoreductase | NAD + (R)-3-Hydroxybutanoate <-> NADH + H+ + Acetoacetate | cytosol_0 | 1.1.1.30 | fig|287.6619.peg.3173 | -
succinyl CoA acetoacetate CoA transferase | Succinyl-CoA + Acetoacetate <-> Succinate + Acetoacetyl-CoA | cytosol_0 | 2.8.3.5 | fig|287.6619.peg.3176 or fig|287.6619.peg.3177 | -
S 3 hydroxy 3 methylglutaryl CoA acetoacetate lyase acetyl CoA forming | HMG-CoA <-> Acetyl-CoA + Acetoacetate | cytosol_0 | 4.1.3.4 | fig|287.6619.peg.3165 | -